Terpenoid backbone biosynthesis in Enterococcus faecalis B2255
Subsystem of AGORA2 Enterococcus faecalis B2255, a genome-scale metabolic model of Enterococcus faecalis B2255, version 2.01. It holds 12 reactions and 6 genes.

1. 1-deoxy-D-xylulose 5-phosphate synthase, EC 4.1.3.37
   Glyceraldehyde 3-phosphate + H+ + Pyruvate -> CO2 + 1-deoxy-D-xylulose 5-phosphate  (cytosol)

2. 1-deoxy-D-xylulose reductoisomerase, EC 1.1.1.267
   1-deoxy-D-xylulose 5-phosphate + H+ + NADPH -> 2-C-methyl-D-erythritol 4-phosphate + NADP+  (cytosol)

3. 2-C-methyl-D-erythritol 4-phosphate cytidylyltransferase, EC 2.7.7.60
   2-C-methyl-D-erythritol 4-phosphate + CTP + H+ -> 4-(cytidine 5-diphospho)-2-C-methyl-D-erythritol + Diphosphate  (cytosol)
   Genes: S9S_RS15045

4. 4-(cytidine 5-diphospho)-2-C-methyl-D-erythritol kinase, EC 2.7.1.148
   4-(cytidine 5-diphospho)-2-C-methyl-D-erythritol + ATP -> 2-phospho-4-(cytidine 5-diphospho)-2-C-methyl-D-erythritol + ADP + H+  (cytosol)
   Genes: S9S_RS04485

5. 2-C-methyl-D-erythritol 2,4-cyclodiphosphate synthase, EC 4.6.1.12
   2-phospho-4-(cytidine 5-diphospho)-2-C-methyl-D-erythritol -> 2-C-methyl-D-erythritol 2,4-cyclodiphosphate + CMP  (cytosol)
   Genes: S9S_RS04440

6. 2C-methyl-D-erythritol 2,4 cyclodiphosphate dehydratase, EC 1.17.7.1
   2-C-methyl-D-erythritol 2,4-cyclodiphosphate + NADH -> 1-hydroxy-2-methyl-2-(E)-butenyl 4-diphosphate + H2O + NAD+  (cytosol)

7. 1-hydroxy-2-methyl-2-(E)-butenyl 4-diphosphate reductase (dmpp), EC 1.17.1.2
   1-hydroxy-2-methyl-2-(E)-butenyl 4-diphosphate + H+ + NADH -> Dimethylallyl diphosphate + H2O + NAD+  (cytosol)

8. geranylgeranyltranstransferase, EC 2.5.1.81
   2-trans,6-trans,10-trans-geranylgeranyl diphosphate(3-) + Isopentenyl diphosphate -> all-trans-Pentaprenyl diphosphate + Diphosphate  (cytosol)
   Genes: (S9S_RS19445 or S9S_RS14465) or S9S_RS19440

9. trans-pentaprenyltranstransferase, EC 2.5.1.90
   Isopentenyl diphosphate + all-trans-Pentaprenyl diphosphate -> all-trans-Hexaprenyl diphosphate + Diphosphate  (cytosol)
   Genes: (S9S_RS19445 or S9S_RS14465) or S9S_RS19440

10. trans-hexaprenyltranstransferase, EC 2.5.1.30
   all-trans-Hexaprenyl diphosphate + Isopentenyl diphosphate -> all-trans-Heptaprenyl diphosphate + Diphosphate  (cytosol)
   Genes: S9S_RS19440 and (S9S_RS14465 or S9S_RS19445)

11. all-trans-Heptaprenyltransferase, EC 2.5.1.90
   all-trans-Heptaprenyl diphosphate + Isopentenyl diphosphate -> all-trans-Octaprenyl diphosphate + Diphosphate  (cytosol)

12. prenyl transferase, EC 2.5.1.30
   Farnesyl diphosphate + 4 Isopentenyl diphosphate -> all-trans-Heptaprenyl diphosphate + 4 Diphosphate  (cytosol)

Genes: S9S_RS04485, S9S_RS19445, S9S_RS14465, S9S_RS19440, S9S_RS04440, S9S_RS15045